AGORA2 Streptococcus agalactiae FSL S3 128: Purine catabolism
Organism: Streptococcus agalactiae FSL S3 128
14 reactions and 13 genes.

1. 5aizc decarboxylase, EC 4.1.1.21
   5-amino-1-(5-phospho-D-ribosyl)imidazole-4-carboxylate + proton => 5-amino-1-(5-phospho-D-ribosyl)imidazole + Carbon dioxide  (cytosol)
   Genes: (SAG0033_RS0108810 and SAG0033_RS0108805) or SAG0033_RS0108810 or SAG0033_RS0108805

2. 5-Hydroxyisourate amidohydrolase
   5-Hydroxyisourate + Water <=> 5-Hydroxy-2-oxo-4-ureido-2,5-dihydro-1H-imidazole-5-carboxylate + proton  (cytosol)
   Genes: WP_000275479.1 or SAG0033_RS0110100

3. Adenosine Deaminase, EC 3.5.4.4
   Adenosine + Water + proton => Inosine + Ammonium  (cytosol)
   Genes: WP_000189636.1 or SAG0033_RS0101385

4. Purine-Nucleoside Phosphorylase (Inosine), EC 2.4.2.1, 2.4.2.15
   Inosine + hydrogenphosphate <=> Hypoxanthine + alpha-D-Ribose 1-phosphate  (cytosol)
   Genes: (SAG0033_RS0103725 or SAG0033_RS0103715) or (WP_017767190.1 or WP_000173385.1)

5. Purine-Nucleoside Phosphorylase (Deoxyinosine), EC 2.4.2.1, 2.4.2.4
   Deoxyinosine + hydrogenphosphate <=> 2-Deoxy-D-ribose 1-phosphate + Hypoxanthine  (cytosol)
   Genes: (SAG0033_RS0103715 or SAG0033_RS0103725) or (WP_017767190.1 or WP_000173385.1)

6. Purine-Nucleoside Phosphorylase (Deoxyadenosine), EC 2.4.2.1
   2-deoxyadenosine + hydrogenphosphate <=> 2-Deoxy-D-ribose 1-phosphate + Adenine  (cytosol)
   Genes: (SAG0033_RS0103715 or SAG0033_RS0103725) or (WP_000173385.1 or WP_017767190.1)

7. Purine-Nucleoside Phosphorylase (Deoxyguanosine), EC 2.4.2.1, 2.4.2.4
   Deoxyguanosine + hydrogenphosphate <=> 2-Deoxy-D-ribose 1-phosphate + Guanine  (cytosol)
   Genes: (SAG0033_RS0103725 or SAG0033_RS0103715) or (WP_000173385.1 or WP_017767190.1)

8. Guanine Deaminase, EC 3.5.4.3
   Guanine + Water + proton => Ammonium + Xanthine  (cytosol)
   Genes: WP_000189636.1 or SAG0033_RS0101385

9. Xanthine hydrolysis
   Water + Xanthine <=> 5-Ureido-4-imidazole carboxylate + proton  (cytosol)
   Genes: SAG0033_RS0104435

10. xanthine phosphoribosyltransferase, EC 2.4.2.22, 2.4.2.8
   5-Phospho-alpha-D-ribose 1-diphosphate + Xanthine => Diphosphate + Xanthosine 5-phosphate  (cytosol)
   Genes: SAG0033_RS0101960

11. Purine-Nucleoside Phosphorylase (Guanosine), EC 2.4.2.1, 2.4.2.15
   Guanosine + hydrogenphosphate <=> Guanine + alpha-D-Ribose 1-phosphate  (cytosol)
   Genes: (SAG0033_RS0103725 or SAG0033_RS0103715) or (WP_000173385.1 or WP_017767190.1)

12. Purine nucleoside:orthophosphate ribosyltransferase
   Nebularine + hydrogenphosphate <=> Purine + alpha-D-Ribose 1-phosphate  (cytosol)
   Genes: WP_017767190.1 or WP_000173385.1

13. N-Formiminoglycine hydroxylase
   N-Formimidoylglycine <=> 4-Imidazolone + Water + proton  (cytosol)
   Genes: SAG0033_RS0104435

14. 5-Nucleotidase (IMP), EC 3.1.3.5, 3.1.3.99
   Water + IMP => Inosine + hydrogenphosphate  (cytosol)
   Genes: SAG0033_RS0104885